mono-trans, poly-cis decaprenyl phosphate biosynthesis in an organism or community that the file does not name
Subsystem of Fischerella-sp-NIES-3754 (paromita98/RECONSTRUCTION-OF-GENOME-SCALE-METABOLIC-MODEL), a genome-scale metabolic model of an organism or community that the file does not name. It holds 5 reactions and 3 genes.

- Isopentenyldiphosphate <=> DMAPP in the cytosol. Isopentenyl-diphosphate delta3-delta2-isomerase (EC 5.3.3.2), encoded by NZ_AP017305_1_5694808_5693852.
- Isopentenyldiphosphate + DMAPP <=> PPi + H+ + Geranyldiphosphate in the cytosol. Dimethylallyl-diphosphate:isopentenyl-diphosphate (EC 2.5.1.1), encoded by NZ_AP017305_1_4583864_4582977.
- H+ + Isopentenyldiphosphate + Geranyldiphosphate => PPi + (2Z,6E)-Farnesyl diphosphate in the cytosol. Z-farnesyl diphosphate synthase (EC 2.5.1.68), no gene assigned.
- 7 Isopentenyldiphosphate + (2Z,6E)-Farnesyl diphosphate => 7 PPi + 9 H+ + (2Z,6Z,10Z,14Z,18Z,22Z,26Z,30Z,34E)-Decaprenyl diphosphate in the cytosol. (2Z,6E)-farnesyl-diphosphate:isopentenyl-diphosphate farnesylcistransferase (adding 7 isopentenyl units) (EC 2.5.1.86), encoded by NZ_AP017305_1_822666_823439.
- Isopentenyl phosphate <=> DMAP in the cytosol. Isopentenyl phosphate isomerase (EC 5.3.3.2), encoded by NZ_AP017305_1_5694808_5693852.